One subsystem of AGORA2 Enterococcus faecium E0680, a genome-scale metabolic model of Enterococcus faecium E0680, version 2.01: 7 reactions and 4 genes.

- proton + Pyruvate + Thiamine diphosphate → Carbon dioxide + Hydroxy ethyl Thiamin diphosphate in the cytosol. pyruvatethiamin diphosphate acetaldehydetransferase (EC 2.2.1.6), encoded by OGK_RS08230 or (OGK_RS10720 and OGK_RS10725).
- 2-Oxoglutarate + L-isoleucine ⇌ 3-methyl-2-oxopentanoate + L-glutamate in the cytosol. Isoleucine Transaminase (EC 2.6.1.42), encoded by 1138886.3.906_18.peg.
- 3-methyl-2-oxopentanoate + Coenzyme A + Nicotinamide adenine dinucleotide → 2-methylbutanoyl-CoA(4-) + Carbon dioxide + Nicotinamide adenine dinucleotide - reduced in the cytosol. 2-oxoisovalerate dehydrogenase (acylating; 3-methyl-2-oxopentanoate) (EC 1.2.1.25), no gene assigned.
- 2-Oxoglutarate + L-leucine ⇌ 4-methyl-2-oxopentanoate + L-glutamate in the cytosol. Leucine Transaminase (EC 2.6.1.42, 2.6.1.6, 2.6.1.67), encoded by 1138886.3.906_18.peg.
- 4-methyl-2-oxopentanoate + Coenzyme A + Nicotinamide adenine dinucleotide ⇌ Carbon dioxide + Isovaleryl-CoA + Nicotinamide adenine dinucleotide - reduced in the cytosol. 2-oxoisovalerate dehydrogenase (acylating; 4-methyl-2-oxopentaoate) (EC 1.2.1.25), no gene assigned.
- 2-Oxoglutarate + L-valine ⇌ 3-methyl-2-oxobutanoate + L-glutamate in the cytosol. Valine Transaminase (EC 2.6.1.42, 2.6.1.6), encoded by 1138886.3.906_18.peg.
- S-Acetyldihydrolipoamide + Thiamine diphosphate → Hydroxy ethyl Thiamin diphosphate + lipoamide in the cytosol. Lipoamide synthase (EC 1.2.4.1), encoded by OGK_RS10720 and OGK_RS10725.

Genes: OGK_RS08230, OGK_RS10720, OGK_RS10725, 1138886.3.906_18.peg

Subsystem: Valine, leucine, and isoleucine metabolism